One subsystem of Model Exported from COBRA Toolbox (hongzhonglu/yeast_GEM_multi_omics_analysis), a genome-scale metabolic model of Saccharomyces cerevisiae S288C: 9 reactions and 7 genes.

1. 4-amino-4-deoxychorismate synthase
   chorismate + L-glutamine -> 4-amino-4-deoxychorismate + L-glutamate  (cytoplasm)
   Genes: ABZ1

2. 4-aminobenzoate synthase
   4-amino-4-deoxychorismate -> 4-aminobenzoate + H+ + pyruvate  (cytoplasm)
   Genes: ABZ2

3. dihydrofolate synthase
   7,8-dihydropteroate + ATP + L-glutamate -> ADP + dihydrofolic acid + H+ + phosphate  (cytoplasm)
   Genes: FOL3
   Note: MetaNetX ID curated (PR #220)

4. dihydrofolate reductase
   dihydrofolic acid + H+ + NADPH -> NADP(+) + THF  (cytoplasm)
   Genes: DFR1

5. dihydroneopterin aldolase
   7,8-dihydroneopterin -> 2-amino-6-(hydroxymethyl)-7,8-dihydropteridin-4-ol + glycolaldehyde  (cytoplasm)
   Genes: FOL1

6. dihydropteroate synthase
   2-amino-6-(hydroxymethyl)-7,8-dihydropteridin-4-ol + 4-aminobenzoate -> 7,8-dihydropteroate + H2O  (cytoplasm)
   Genes: FOL1
   Note: MetaNetX ID curated (PR #220)

7. GTP cyclohydrolase I
   GTP + H2O -> 7,8-dihydroneopterin 3'-triphosphate + formate + H+  (cytoplasm)
   Genes: FOL2

8. dihydroneopterin triphosphate pyrophosphatase
   7,8-dihydroneopterin 3'-triphosphate + H2O -> 7,8-dihydroneopterin 3'-phosphate + diphosphate + H+  (cytoplasm)

9. dihydroneopterin monophosphate dephosphorylase
   7,8-dihydroneopterin 3'-phosphate + H2O -> 7,8-dihydroneopterin + phosphate  (cytoplasm)
   Genes: GET3
   Note: MetaNetX ID curated (PR #220)

Subsystem: Folate biosynthesis